One subsystem of iMM904 (hongzhonglu/Unified_Yeast_GEMs_Database), a genome-scale metabolic model of Saccharomyces cerevisiae S288C: 14 reactions and 11 genes.

1. acid phosphatase extracellular secreted, EC 3.1.3.2
   FMN + H2O → Phosphate + Riboflavin  (extra_organism)
   Genes: PHO5 [YBR093C] or PHO11 [YAR071W]

2. 3 4 Dihydroxy 2 butanone 4 phosphate synthase, EC 4.1.99.12
   D Ribulose 5 phosphate → 3 4 dihydroxy 2 butanone 4 phosphate + Formate + H  (cytosol)
   Genes: RIB3 [YDR487C]

3. riboflavin synthase, EC 2.5.1.9
   4 1 D Ribitylamino 5 aminouracil + 3 4 dihydroxy 2 butanone 4 phosphate → 6 7 Dimethyl 8 1 D ribityl lumazine + 2 H2O + Phosphate  (cytosol)
   Genes: RIB4 [YOL143C]

4. riboflavin synthase, EC 2.5.1.9
   2 6 7 Dimethyl 8 1 D ribityl lumazine → 4 1 D Ribitylamino 5 aminouracil + Riboflavin  (cytosol)
   Genes: RIB5 [YBR256C]

5. riboflavin kinase, EC 2.7.1.26
   ATP + Riboflavin → ADP + FMN + H  (cytosol)
   Genes: FMN1 [YDR236C]

6. FMN adenylyltransferase, EC 2.7.7.2
   ATP + FMN + H → FAD + Diphosphate  (cytosol)
   Genes: FAD1 [YDL045C]

7. FMN reductase, EC 1.5.1.-, 1.5.1.36, 1.5.1.39
   FMN + H + Nicotinamide adenine dinucleotide reduced → Reduced FMN + NAD+  (cytosol)
   Genes: LOT6 [YLR011W]

8. FMN reductase, EC 1.5.1.-, 1.5.1.38, 1.5.1.39
   FMN + H + Nicotinamide adenine dinucleotide phosphate reduced → Reduced FMN + NADP+  (cytosol)
   Genes: LOT6 [YLR011W]

9. GTP cyclohydrolase II, EC 3.5.4.25
   GTP + 3 H2O → 2 5 Diamino 6 hydroxy 4 5 phosphoribosylamino pyrimidine + Formate + 2 H + Diphosphate  (cytosol)
   Genes: RIB1 [YBL033C]

10. 2 5 diamino 6 ribosylamino 4 3H pyrimidinone 5 phosphate reductase nadph
   2 5 Diamino 6 hydroxy 4 5 phosphoribosylamino pyrimidine + H + Nicotinamide adenine dinucleotide phosphate reduced → 2 5 diamino 6 ribitylamino 4 3H pyrimidinone 5 phosphate + NADP+  (cytosol)
   Genes: RIB7 [YBR153W]

11. 2 5 diamino 6 ribitylamino 4 3H pyrimidinone 5 phosphate deaminase
   2 5 diamino 6 ribitylamino 4 3H pyrimidinone 5 phosphate + H + H2O → 5 Amino 6 5 phosphoribitylamino uracil + Ammonium  (cytosol)
   Genes: RIB2 [YOL066C]

12. pyrimidine phosphatase, EC 3.1.3.-, 3.1.3.104
   5 Amino 6 5 phosphoribitylamino uracil + H2O → 4 1 D Ribitylamino 5 aminouracil + Phosphate  (cytosol)

13. riboflavin kinase mitochondrial, EC 2.7.1.26
   ATP + Riboflavin → ADP + FMN + H  (mitochondria)
   Genes: FMN1 [YDR236C]

14. FMN adenylyltransferase, EC 2.7.7.2
   ATP + FMN + H → FAD + Diphosphate  (mitochondria)

Genes: PHO5, PHO11, RIB3, RIB7, RIB2, FAD1, LOT6, RIB1, FMN1, RIB4, RIB5

Subsystem: Riboflavin Metabolism